Tryptophan metabolism in an organism or community that the file does not name
Subsystem of MegaModel for ASV00053 from 10 GCFs (ModelSEED/ProjectNotebooks), a genome-scale metabolic model of an organism or community that the file does not name. It holds 3 reactions and 2 genes.
The model file names no subsystems; reactions are grouped by the subsystem or pathway that their identifiers have in BiGG, VMH, KEGG or MetaCyc, so a group may be only a fragment of its pathway.

1. 5-Hydroxy-L-Tryptophan Decarboxy-Lyase, EC 4.1.1.28
   5-hydroxy-L-tryptophan + proton → Serotonin + Carbon dioxide  (cytosol)
   Genes: SPAF_RS07240 or WP_014713627.1

2. 5-Hydroxykynurenamine Decarboxy-Lyase, EC 4.1.1.28
   5-hydroxykynurenine + proton → 5-Hydroxykynurenamine + Carbon dioxide  (cytosol)
   Genes: SPAF_RS07240 or WP_014713627.1

3. L-Tryptophan Decarboxy-Lyase, EC 4.1.1.28
   L-tryptophan + proton → Tryptamine + Carbon dioxide  (cytosol)
   Genes: SPAF_RS07240 or WP_014713627.1